Unknown_SEED_model (yw595/SEED): Glutathione metabolism
Organism: Escherichia coli B41
8 reactions and 15 genes.
The model file names no subsystems; reactions are grouped by the subsystem or pathway that their identifiers have in BiGG, VMH, KEGG or MetaCyc, so a group may be only a fragment of its pathway.

reaction | equation | compartment | EC | gene rule | PMID
rxn01403: gamma-L-Glutamyl-L-cysteinyl-glycine:spermidine ligase (ADP-forming) | ATP + GSH + Spermidine ⇌ ADP + Phosphate + H+ + Glutathionylspermidine | cytosol | 6.3.1.9 | peg.4108 | -
rxn01404: gamma-L-Glutamyl-L-cysteinyl-glycine:spermidine amidase | H2O + Glutathionylspermidine ⇌ GSH + Spermidine | cytosol | 3.5.1.78 | peg.4108 | -
rxn00205: Glutathione:hydrogen-peroxide oxidoreductase | H2O2 + 2 GSH ⇌ 2 H2O + Oxidized glutathione | cytosol | 1.11.1.9 | peg.2673 | -
rxn00086: glutathione:NADP+ oxidoreductase | NADP + 2 GSH ⇌ NADPH + H+ + Oxidized glutathione | cytosol | 1.8.1.7 | peg.4632 | -
rxn00350: glutathione hydralase (periplasmic) | H2O + GSH ⇌ L-Glutamate + Cys-Gly | cytosol | 2.3.2.2 | (peg.2951) or (peg.4571) | -
rxn00646: L-Glutamate:L-cysteine gamma-ligase (ADP-forming) | ATP + L-Glutamate + L-Cysteine ⇌ ADP + Phosphate + H+ + gamma-Glutamylcysteine | cytosol | 6.3.2.2 | peg.3671 | -
rxn00351: gamma-L-Glutamyl-L-cysteine:glycine ligase (ADP-forming) | ATP + Glycine + gamma-Glutamylcysteine ⇌ ADP + Phosphate + GSH + H+ | cytosol | 6.3.2.3 | peg.3939 | -
rxn00650: membrane alanyl aminopeptidase | H2O + Cys-Gly ⇌ Glycine + L-Cysteine | cytosol | 3.4.11.2 | (peg.959) or (peg.3355) or (peg.3537) or (peg.720) or (peg.1701) or (peg.1701) or (peg.614) or (peg.1049) or (peg.1857) | -